# Cardiolipin Biosynthesis CL(i-15:0/16:0/21:0/22:0) (SMP0235991)

Organism: Homo sapiens
Category: Metabolite Pathway / Metabolic

## Reactions among these elements
1. Dihydroxyacetone phosphate + NADH => Glycerol 3-phosphate + NAD; enzyme: Glycerol-3-phosphate dehydrogenase [NAD(+)], cytoplasmic (GPD1)
2. Isopentadecanoyl-CoA + Glycerol 3-phosphate => Coenzyme A + LysoPA(i-15:0/0:0); enzyme: Glycerol-3-phosphate acyltransferase

## Proteins
Glycerol-3-phosphate dehydrogenase [NAD(+)], cytoplasmic (GPD1, P21695); 1-Acyl-sn-glycerol-3-phosphate acyltransferase epsilon (AGPAT5, Q9NUQ2); Phosphatidate cytidylyltransferase 2 (CDS2, O95674); CDP-diacylglycerol--glycerol-3-phosphate 3-phosphatidyltransferase, mitochondrial (PGS1, Q32NB8); Phosphatidylglycerophosphatase and protein-tyrosine phosphatase 1 (PTPMT1, Q8WUK0); Cardiolipin synthase (CRLS1, Q9UJA2); Glycerol-3-phosphate acyltransferase

## Genes in the diagram
GPAM

## Metabolites
Coenzyme A; Cytidine monophosphate; Cytidine triphosphate; Dihydroxyacetone phosphate; Glycerol 3-phosphate; Hydrogen Ion; Isopentadecanoyl-CoA; LysoPA(i-15:0/0:0); NAD; NADH; PA(i-15:0/16:0); PG(16:0/16:0); Phosphate; Pyrophosphate; Water

## Description
Cardiolipin (CL) is an important component of the inner mitochondrial membrane where it constitutes about 20% of the total lipid composition. It is essential for the optimal function of numerous enzymes that are involved in mitochondrial energy metabolism (Wikipedia). Cardiolipin biosynthesis occurs mainly in the mitochondria, but there also exists an alternative synthesis route for CDP-diacylglycerol that takes place in the endoplasmic reticulum. This second route may supplement this pathway. All membrane-localized enzymes are coloured dark green in the image. First, dihydroxyacetone phosphate (or glycerone phosphate) from glycolysis is used by the cytosolic enzyme glycerol-3-phosphate dehydrogenase [NAD(+)] to synthesize sn-glycerol 3-phosphate. Second, the mitochondrial outer membrane enzyme glycerol-3-phosphate acyltransferase esterifies an acyl-group to the sn-1 position of sn-glycerol 3-phosphate to form 1-acyl-sn-glycerol 3-phosphate (lysophosphatidic acid or LPA). Third, the enzyme 1-acyl-sn-glycerol-3-phosphate acyltransferase converts LPA into phosphatidic acid (PA or 1,2-diacyl-sn-glycerol 3-phosphate) by esterifying an acyl-group to the sn-2 position of the glycerol backbone. PA is then transferred to the inner mitochondrial membrane to continue cardiolipin synthesis. Fourth, magnesium-dependent phosphatidate cytidylyltransferase catalyzes the conversion of PA into CDP-diacylglycerol. Fifth, CDP-diacylglycerol--glycerol-3-phosphate 3-phosphatidyltransferase synthesizes phosphatidylglycerophosphate (PGP). Sixth, phosphatidylglycerophosphatase and protein-tyrosine phosphatase dephosphorylates PGP to form phosphatidylglycerol (PG). Last, cardiolipin synthase catalyzes the synthesis of cardiolipin by transferring a phosphatidyl group from a second CDP-diacylglycerol to PG. It requires a divalent metal cation cofactor.

## References
PMID 16678169, PMID 21173190, PMID 22409430, PMID 16460752, PMID 24549054, PMID 7772607, PMID 14702039, PMID 17974005